One subsystem of iCTH665 (maranasgroup/iCTH669), a genome-scale metabolic model of an organism or community that the file does not name: 8 reactions and 15 genes.
The model file names no subsystems; reactions are grouped by the subsystem or pathway that their identifiers have in BiGG, VMH, KEGG or MetaCyc, so a group may be only a fragment of its pathway.

1. H2O transport via diffusion
   H2O_e [extracellular space] <-> H2O_c [cytosol]

2. ATPase, EC 3.6.1.3, 3.6.1.5, 3.6.1.8, 3.6.1.15, 7.1.2.2
   ATP_c [cytosol] + H2O_c [cytosol] + H plus c [cytosol] -> ADP_c [cytosol] + 2 H plus e [extracellular space] + Phosphate_c [cytosol]
   Genes: GenBank_ATP_synthase_F1,_alpha_subunit_Clo1313_0193 or GenBank_ATP_synthase_F1,_beta_subunit_Clo1313_0195 or GenBank_H+transporting_two__sector_ATPase_alpha/beta_subunit_central_region_Clo1313_2940 or GenBank_V__type_ATPase_116_kDa_subunit_Clo1313_2935 or GenBank_H+transporting_two__sector_ATPase_E_subunit_Clo1313_2937 or GenBank_H+transporting_two__sector_ATPase_alpha/beta_subunit_central_region_Clo1313_2941 or GenBank_non__canonical_purine_NTP_pyrophosphatase,_rdgB/HAM1_family_Clo1313_2044 or GenBank_hypothetical_protein_Clo1313_2934 or GenBank_ATPase_associated_with_various_cellular_activities_AAA_3_Clo1313_1159 or GenBank_GTP__binding_protein_YchF_Clo1313_1342 or GenBank_ATPase_associated_with_various_cellular_activities_AAA_3_Clo1313_1076 or GenBank_AAA_ATPase_central_domain_protein_Clo1313_2950 or GenBank_ATPase_associated_with_various_cellular_activities_AAA_3_Clo1313_1976

3. Citrate reversible transport via abc system
   ATP_c [cytosol] + Citrate_c [extracellular space] + H2O_c [cytosol] <-> ADP_c [cytosol] + Citrate_c [cytosol] + H plus c [cytosol] + Phosphate_c [cytosol]
   Genes: GenBank_Citrate_transporter_Clo1313_0682

4. CO2 transporter via diffusion
   CO2_e [extracellular space] <-> CO2_c [cytosol]

5. Isobutyl alcohol transport extracellular
   Isobutyl alcohol c [cytosol] <-> Isobutyl alcohol e [extracellular space]

6. Xylitol transport via passive diffusion
   Xylitol_e [extracellular space] <-> Xylitol_c [cytosol]

7. Ethanol transport via diffusion
   Ethanol_c [cytosol] <-> Ethanol_e [extracellular space]

8. sodium/calcium antiport
   Ca2 plus e [extracellular space] + Na plus c [cytosol] <-> Ca2 plus c [cytosol] + Na plus e [extracellular space]
   Genes: GenBank_sodium/calcium_exchanger_membrane_region_Clo1313_0724

Genes: GenBank_ATP_synthase_F1,_alpha_subunit_Clo1313_0193, GenBank_ATP_synthase_F1,_beta_subunit_Clo1313_0195, GenBank_H+transporting_two__sector_ATPase_alpha/beta_subunit_central_region_Clo1313_2940, GenBank_V__type_ATPase_116_kDa_subunit_Clo1313_2935, GenBank_H+transporting_two__sector_ATPase_E_subunit_Clo1313_2937, GenBank_H+transporting_two__sector_ATPase_alpha/beta_subunit_central_region_Clo1313_2941, GenBank_non__canonical_purine_NTP_pyrophosphatase,_rdgB/HAM1_family_Clo1313_2044, GenBank_hypothetical_protein_Clo1313_2934, GenBank_ATPase_associated_with_various_cellular_activities_AAA_3_Clo1313_1159, GenBank_GTP__binding_protein_YchF_Clo1313_1342, GenBank_ATPase_associated_with_various_cellular_activities_AAA_3_Clo1313_1076, GenBank_AAA_ATPase_central_domain_protein_Clo1313_2950, GenBank_ATPase_associated_with_various_cellular_activities_AAA_3_Clo1313_1976, GenBank_Citrate_transporter_Clo1313_0682, GenBank_sodium/calcium_exchanger_membrane_region_Clo1313_0724

Subsystem: Transport, extracellular